Organism: Bos taurus
Category: Metabolite Pathway / Metabolic
Propagated by homology from SMP0034324

Summary
A triglyceride (TG, triacylglycerol, TAG, or triacylglyceride) is an ester derived from glycerol and three fatty acids. Triglycerides are the main constituents of body fat in humans and other animals, as well as vegetable fat. They are also present in the blood to enable the bidirectional transference of adipose fat and blood glucose from the liver, and are a major component of human skin oils. (Wikipedia) De novo biosynthesis of triglycerides is also known as the phosphatidic acid pathway, and it is mainly associated with the liver and adipose tissue. All membrane-localized enzymes are coloured dark green in the image. First, dihydroxyacetone phosphate (or glycerone phosphate) from glycolysis is used by the cytosolic enzyme glycerol-3-phosphate dehydrogenase [NAD(+)] to synthesize sn-glycerol 3-phosphate. Second, the mitochondrial outer membrane enzyme glycerol-3-phosphate acyltransferase esterifies an acyl-group to the sn-1 position of sn-glycerol 3-phosphate to form 1-acyl-sn-glycerol 3-phosphate (lysophosphatidic acid or LPA). The next three steps are localized to the endoplasmic reticulum membrane. The enzyme 1-acyl-sn-glycerol-3-phosphate acyltransferase converts LPA into phosphatidic acid (1,2-diacyl-sn-glycerol 3-phosphate) by esterifying an acyl-group to the sn-2 position of the glycerol backbone. Next, magnesium-dependent phosphatidate phosphatase catalyzes the conversion of phosphatidic acid into diacylglycerol. Last, the enzyme diacylglycerol O-acyltransferase synthesizes triacylglycerol from diacylglycerol and a fatty acyl-CoA.

Reactions among these elements
1. Dihydroxyacetone phosphate + NADH => Glycerol 3-phosphate + NAD; catalysed by Glycerol-3-phosphate dehydrogenase [NAD(+)], cytoplasmic (GPD1)
2. Eicosanoyl-CoA + Glycerol 3-phosphate => Coenzyme A + LysoPA(20:0/0:0); catalysed by Glycerol-3-phosphate acyltransferase (GNPAT)
3. LysoPA(20:0/0:0) + Isoeicosanoyl-CoA => Coenzyme A + PA(20:0/i-20:0); catalysed by 1-Acyl-sn-glycerol-3-phosphate acyltransferase (AGPAT1)
4. PA(20:0/i-20:0) + Water => DG(20:0/i-20:0/0:0) + Phosphate; catalysed by Phosphatidate phosphatase
5. DG(20:0/i-20:0/0:0) + Isoheptadecanoyl-CoA => TG(20:0/i-20:0/i-17:0) + Coenzyme A; catalysed by Diacylglycerol O-acyltransferase

Proteins
Glycerol-3-phosphate dehydrogenase [NAD(+)], cytoplasmic (GPD1, Q5EA88)

Metabolites
Coenzyme A; DG(20:0/i-20:0/0:0); Dihydroxyacetone phosphate; Eicosanoyl-CoA; Glycerol 3-phosphate; Hydrogen Ion; Isoeicosanoyl-CoA; Isoheptadecanoyl-CoA; LysoPA(20:0/0:0); NAD; NADH; PA(20:0/i-20:0); Phosphate; TG(20:0/i-20:0/i-17:0); Water

References
PMID 16305752, PMID 16276094, PMID 11860120, PMID 19393038, PMID 11827942, PMID 12077321

Pathway: De Novo Triacylglycerol Biosynthesis TG(20:0/i-20:0/i-17:0) (SMP0160011)